One subsystem of AGORA2 Bifidobacterium animalis subsp lactis BS 01, a genome-scale metabolic model of Bifidobacterium animalis subsp lactis BS 01, version 2.01: 19 reactions and 19 genes.

1. S-Adenosyl-L-methionine:zymosterol C-methyltransferase
   S-Adenosyl-L-methionine + zymosterol <=> S-Adenosyl-L-homocysteine + Fecosterol + H+  (cytosol)
   Genes: WP_004268721.1 or FEM_RS02485

2. S-Adenosyl-L-methionine: Cycloartenol Methyltransferase
   S-Adenosyl-L-methionine + Cycloartenol <=> 24-Methylenecycloartanol + S-Adenosyl-L-homocysteine + H+  (cytosol)
   Genes: WP_004268721.1 or FEM_RS02485

3. S-Adenosyl-L-methionine:5,7,4-trihydroxyflavone 4-O-methyltransferase
   S-Adenosyl-L-methionine + Apigenin <=> Acacetin + S-Adenosyl-L-homocysteine + H+  (cytosol)
   Genes: WP_014482777.1 or FEM_RS03340

4. Deoxylimonate A-ring-lactonohydrolase
   Deoxylimonate + H2O <=> Deoxylimononic acid D-ring-lactone + H+  (cytosol)
   Genes: WP_004218381.1

5. hydroxycinnamoyl-CoA:anthocyanidin 3,5-diglucoside 5-O-glucoside-6-O-hydroxycinnamoyltransferase
   Caffeoyl-CoA + Pelargonidin 3,5-di-beta-D-glucoside <=> CoA + H+ + Pelargonidin 3-glucoside 5-caffeoylglucoside  (cytosol)
   Genes: FEM_RS03885

6. hydroxycinnamoyl-CoA:anthocyanidin 3,5-diglucoside 5-O-glucoside-6-O-hydroxycinnamoyltransferase
   Caffeoyl-CoA + Delphinidin 3,5-diglucoside <=> CoA + Delphinidin 3-glucoside 5-caffoyl-glucoside + H+  (cytosol)
   Genes: FEM_RS03885

7. hydroxycinnamoyl-CoA:anthocyanidin 3,5-diglucoside 5-O-glucoside-6-O-hydroxycinnamoyltransferase
   4-coumaroyl-CoA(4-) + Pelargonidin 3,5-di-beta-D-glucoside <=> Pelargonidin 3-O-beta-D-glucoside 5-O-(6-coumaroyl-beta-D-glucoside) + CoA  (cytosol)
   Genes: FEM_RS03885

8. hydroxycinnamoyl-CoA:anthocyanidin 3,5-diglucoside 5-O-glucoside-6-O-hydroxycinnamoyltransferase
   4-coumaroyl-CoA(4-) + Delphinidin 3,5-diglucoside <=> Delphinidin 3-O-beta-D-glucoside 5-O-(6-coumaroyl-beta-D-glucoside) + CoA  (cytosol)
   Genes: FEM_RS03885

9. hydroxycinnamoyl-CoA:anthocyanidin 3,5-diglucoside 5-O-glucoside-6-O-hydroxycinnamoyltransferase
   Caffeoyl-CoA + Cyanin <=> Cyanidin 3-glucoside 5-caffeoylglucoside + CoA + H+  (cytosol)
   Genes: FEM_RS03885

10. hydroxycinnamoyl-CoA:anthocyanidin 3,5-diglucoside 5-O-glucoside-6-O-hydroxycinnamoyltransferase
   4-coumaroyl-CoA(4-) + Cyanin <=> Cyanidin 3-O-beta-D-glucoside 5-O-(6-coumaroyl-beta-D-glucoside) + CoA  (cytosol)
   Genes: FEM_RS03885

11. Kievitone-hydrate hydro-lyase
   Kievitone hydrate <=> H2O + Kievitone  (cytosol)
   Genes: FEM_RS05840

12. 4-Methylumbelliferyl-acetate acylhydrolase
   4-Methylumbelliferyl acetate + H2O <=> Acetate + H+ + Hymecromone  (cytosol)
   Genes: WP_004269246.1

13. Malonyl-CoA:anthranilate N-malonyltransferase
   anthranilate + Malonyl-CoA <=> CoA + N-Malonylanthranilate  (cytosol)
   Genes: WP_004218769.1 or FEM_RS02900

14. (R)-mandelate:NAD+ 2-oxidoreductase
   NAD+ + (R)-Mandelate <=> Benzoylformate + H+ + NADH  (cytosol)
   Genes: WP_004218522.1 or FEM_RS01280

15. (R)-(+)-Citronellal:NAD+ Oxidoreductase
   H2O + NAD+ + (R)-(+)-Citronellal <=> Citronellate + 2 H+ + NADH  (cytosol)
   Genes: WP_004218522.1 or FEM_RS01280

16. (S)-(-)-Citronellal:NAD+ Oxidoreductase
   H2O + NAD+ + (S)-3,7-Dimethyloct-6-enal <=> Citronellate + 2 H+ + NADH  (cytosol)
   Genes: WP_004218522.1 or FEM_RS01280

17. UDPglucose:gibberellin 2-O-beta-D-glucosyltransferase
   Gibberellin 3 + UDPglucose <=> Gibberellin 2-O-beta-D-glucoside + H+ + UDP  (cytosol)
   Genes: WP_004269105.1

18. violaxanthin-neoxanthin isomerase (epoxide-opening)
   Violaxanthin <=> Neoxanthin  (cytosol)
   Genes: WP_004218048.1 or WP_014482892.1 or FEM_RS02425 or FEM_RS03895 or WP_004219297.1 or WP_004218045.1

19. violaxanthin-neoxanthin isomerase (epoxide-opening)
   9-cis-Neoxanthin <=> 9-cis-Violaxanthin  (cytosol)
   Genes: FEM_RS02425 or FEM_RS03895 or WP_014482892.1 or WP_004218048.1 or WP_004218045.1 or WP_004219297.1

Subsystem: Flavonoid, isoflavonoid, and polyphenol metabolism